One subsystem of Model Exported from COBRA Toolbox (emilpaulitz/PCM), a genome-scale metabolic model of an organism or community that the file does not name: 41 reactions and 17 genes.

1. (2E,6E)-farnesol:NAD+ 1-oxidoreductase
   (2E,6E)-Farnesol + NAD+ -> NADH + H+, proton + 2-trans,6-trans-Farnesal  (chloroplast)
   Note: Evidence and GPR from Uniprot or BRENDA

2. 1-deoxy-D-xylulose-5-phosphate_isomeroreductase (reversible), EC 1.1.1.267
   NADPH + H+, proton + 1-Deoxy-D-xylulose_5-phosphate -> NADP+ + 2-C-Methyl-D-erythritol_4-phosphate  (chloroplast)
   Genes: ATAre_1_5G60470

3. 1-deoxy-D-xylulose-5-phosphate_isomeroreductase, EC 1.1.1.267
   NADP+ + 2-C-Methyl-D-erythritol_4-phosphate -> NADPH + H+, proton + 1-Deoxy-D-xylulose_5-phosphate  (chloroplast)
   Genes: ATAre_1_5G60470

4. 1-deoxy-D-xylulose-5-phosphate_synthase, EC 2.2.1.7
   Pyruvate + H+, proton + Glyceraldehyde 3-phosphate -> 1-Deoxy-D-xylulose_5-phosphate + CO2, carbon dioxide  (chloroplast)
   Genes: ATAre_1_3G30600

5. 1-deoxy-D-xylulose-5-phosphate_synthase, EC 2.2.1.7
   Pyruvate + H+, proton + Glyceraldehyde 3-phosphate -> 1-Deoxy-D-xylulose_5-phosphate + CO2, carbon dioxide  (chloroplast)
   Genes: ATAre_1_4G22700

6. (E)-4-hydroxy-3-methylbut-2-enyl-diphosphate synthase, EC 1.17.7.1
   H+, proton + 2 Reduced ferredoxin + 2-C-Methyl-D-erythritol 2 4-cyclodiphosphate -> H2O, water + 2 Oxidized ferredoxin + [PR0101] 1-Hydroxy-2-methyl-2-butenyl_4-diphosphate  (chloroplast)

7. acetyl-CoA:acetoacetyl-CoA C-acetyltransferase (thioester-hydrolysing, carboxymethyl-forming)
   H2O, water + [FA0705] CoA 2:0 [Acetyl coenzyme A] + Acetoacetyl-CoA -> (S)-3-Hydroxy-3-methylglutaryl-CoA + CoA  (chloroplast)
   Note: Evidence and GPR from Uniprot or BRENDA

8. isopentenyl-diphosphate:ferredoxin oxidoreductase, EC 1.17.7.4
   2 H+, proton + 2 Reduced ferredoxin + [PR0101] 1-Hydroxy-2-methyl-2-butenyl_4-diphosphate -> H2O, water + [PR0101] Isopentenyl_diphosphate + 2 Oxidized ferredoxin  (chloroplast)
   Genes: ATAre_1_4G41050

9. dimethylallyltranstransferase_d0, EC 2.5.1.1
   [PR0101] Isopentenyl_diphosphate + Dimethylallyl_diphosphate -> Diphosphate, Pyrophosphate + Geranyl_diphosphate  (chloroplast)

10. geranylgeranyl_pyrophosphate_synthetase_d0 (reversible), EC 2.5.1.29
   Diphosphate, Pyrophosphate + Geranylgeranyl_diphosphate -> [PR0101] Isopentenyl_diphosphate + [PR010301] trans_trans-Farnesyl_diphosphate  (chloroplast)
   Genes: ATAre_1_2G18240

11. (2E,6E)-farnesyl diphosphate synthase, EC 2.5.1.10
   [PR0101] Isopentenyl_diphosphate + Geranyl_diphosphate -> Diphosphate, Pyrophosphate + [PR010301] trans_trans-Farnesyl_diphosphate  (chloroplast)
   Genes: ATAre_1_3G23470

12. geranylgeranyl_pyrophosphate_synthetase_d0 (reversible), EC 2.5.1.29
   Diphosphate, Pyrophosphate + Geranylgeranyl_diphosphate -> [PR0101] Isopentenyl_diphosphate + [PR010301] trans_trans-Farnesyl_diphosphate  (chloroplast)
   Genes: ATAre_1_3G23470

13. (2E,6E)-farnesyl diphosphate synthase, EC 2.5.1.10
   [PR0101] Isopentenyl_diphosphate + Geranyl_diphosphate -> Diphosphate, Pyrophosphate + [PR010301] trans_trans-Farnesyl_diphosphate  (chloroplast)
   Genes: ATAre_1_3G23500

14. geranylgeranyl_pyrophosphate_synthetase_d0 (reversible), EC 2.5.1.29
   Diphosphate, Pyrophosphate + Geranylgeranyl_diphosphate -> [PR0101] Isopentenyl_diphosphate + [PR010301] trans_trans-Farnesyl_diphosphate  (chloroplast)
   Genes: ATAre_1_3G23500

15. (2E,6E)-farnesyl diphosphate synthase, EC 2.5.1.10
   [PR0101] Isopentenyl_diphosphate + Geranyl_diphosphate -> Diphosphate, Pyrophosphate + [PR010301] trans_trans-Farnesyl_diphosphate  (chloroplast)
   Genes: ATAre_1_3G23520

16. geranylgeranyl_pyrophosphate_synthetase_d0 (reversible), EC 2.5.1.29
   Diphosphate, Pyrophosphate + Geranylgeranyl_diphosphate -> [PR0101] Isopentenyl_diphosphate + [PR010301] trans_trans-Farnesyl_diphosphate  (chloroplast)
   Genes: ATAre_1_3G23520

17. (2E,6E)-farnesyl diphosphate synthase, EC 2.5.1.10
   [PR0101] Isopentenyl_diphosphate + Geranyl_diphosphate -> Diphosphate, Pyrophosphate + [PR010301] trans_trans-Farnesyl_diphosphate  (chloroplast)
   Genes: ATAre_1_3G37900

18. geranylgeranyl_pyrophosphate_synthetase_d0 (reversible), EC 2.5.1.29
   Diphosphate, Pyrophosphate + Geranylgeranyl_diphosphate -> [PR0101] Isopentenyl_diphosphate + [PR010301] trans_trans-Farnesyl_diphosphate  (chloroplast)
   Genes: ATAre_1_3G37900

19. (2E,6E)-farnesyl diphosphate synthase, EC 2.5.1.10
   [PR0101] Isopentenyl_diphosphate + Geranyl_diphosphate -> Diphosphate, Pyrophosphate + [PR010301] trans_trans-Farnesyl_diphosphate  (chloroplast)
   Genes: ATAre_1_4G45000

20. geranylgeranyl_pyrophosphate_synthetase_d0 (reversible), EC 2.5.1.29
   Diphosphate, Pyrophosphate + Geranylgeranyl_diphosphate -> [PR0101] Isopentenyl_diphosphate + [PR010301] trans_trans-Farnesyl_diphosphate  (chloroplast)
   Genes: ATAre_1_4G43370

21. geranylgeranyl pyrophosphate synthetase d0, EC 2.5.1.29
   [PR0101] Isopentenyl_diphosphate + [PR010301] trans_trans-Farnesyl_diphosphate -> Diphosphate, Pyrophosphate + Geranylgeranyl_diphosphate  (chloroplast)
   Genes: ATAre_1_2G18240

22. geranylgeranyl_pyrophosphate_synthetase_d0 (reversible), EC 2.5.1.29
   Diphosphate, Pyrophosphate + Geranylgeranyl_diphosphate -> [PR0101] Isopentenyl_diphosphate + [PR010301] trans_trans-Farnesyl_diphosphate  (chloroplast)
   Genes: ATAre_1_4G45000

23. geranylgeranyl pyrophosphate synthetase d0, EC 2.5.1.29
   [PR0101] Isopentenyl_diphosphate + [PR010301] trans_trans-Farnesyl_diphosphate -> Diphosphate, Pyrophosphate + Geranylgeranyl_diphosphate  (chloroplast)
   Genes: ATAre_1_3G23470

24. 2-C-methyl-D-erythritol_4-phosphate_cytidylyltransferase (reversible), EC 2.7.7.60
   Diphosphate, Pyrophosphate + 4-Cytidine_5-diphospho-2-C-methyl-D-erythritol -> H+, proton + 2-C-Methyl-D-erythritol_4-phosphate + Cytidine triphosphate  (chloroplast)
   Genes: ATAre_1_2G11320

25. 2-C-methyl-D-erythritol 4-phosphate cytidylyltransferase, EC 2.7.7.60
   H+, proton + 2-C-Methyl-D-erythritol_4-phosphate + Cytidine triphosphate -> Diphosphate, Pyrophosphate + 4-Cytidine_5-diphospho-2-C-methyl-D-erythritol  (chloroplast)
   Genes: ATAre_1_2G11320

26. CDP-ME_kinase, EC 2.7.1.148
   Adenosine 5-triphosphate + 4-Cytidine_5-diphospho-2-C-methyl-D-erythritol -> Adenosine 5-diphosphate + H+, proton + 2-Phospho-4-cytidine_5-diphospho-2-C-methyl-D-erythritol  (chloroplast)
   Genes: ATAre_1_2G25660

27. geranylgeranyl reductase, EC 1.3.1.83
   3 NADPH + 3 H+, proton + Geranylgeranyl_diphosphate -> 3 NADP+ + [PR010401] Phytyl_diphosphate  (chloroplast)
   Genes: ATAre_1_1G65690

28. dimethylallyl diphosphate:ferredoxin oxidoreductase, EC 1.17.7.4
   2 H+, proton + 2 Reduced ferredoxin + [PR0101] 1-Hydroxy-2-methyl-2-butenyl_4-diphosphate -> H2O, water + 2 Oxidized ferredoxin + Dimethylallyl_diphosphate  (chloroplast)
   Genes: ATAre_1_4G41050

29. isopentenyl-diphosphate Delta3-Delta2-isomerase (reversible), EC 5.3.3.2
   Dimethylallyl_diphosphate -> [PR0101] Isopentenyl_diphosphate  (chloroplast)
   Genes: ATAre_1_3G11830

30. geranylgeranyl pyrophosphate synthetase d0, EC 2.5.1.29
   [PR0101] Isopentenyl_diphosphate + [PR010301] trans_trans-Farnesyl_diphosphate -> Diphosphate, Pyrophosphate + Geranylgeranyl_diphosphate  (chloroplast)
   Genes: ATAre_1_3G23500

31. geranylgeranyl-diphosphate:isopentenyl-diphosphate transferase (adding 2 isopentenyl units)
   3 H+, proton + 2 [PR0101] Isopentenyl_diphosphate + Geranylgeranyl_diphosphate -> 2 Diphosphate, Pyrophosphate + all-trans-Hexaprenyl diphosphate  (chloroplast)
   Note: Evidence and GPR from Uniprot or BRENDA

32. geranylgeranyl pyrophosphate synthetase d0, EC 2.5.1.29
   [PR0101] Isopentenyl_diphosphate + [PR010301] trans_trans-Farnesyl_diphosphate -> Diphosphate, Pyrophosphate + Geranylgeranyl_diphosphate  (chloroplast)
   Genes: ATAre_1_3G23520

33. geranylgeranyl pyrophosphate synthetase d0, EC 2.5.1.29
   [PR0101] Isopentenyl_diphosphate + [PR010301] trans_trans-Farnesyl_diphosphate -> Diphosphate, Pyrophosphate + Geranylgeranyl_diphosphate  (chloroplast)
   Genes: ATAre_1_3G37900

34. geranylgeranyl pyrophosphate synthetase d0, EC 2.5.1.29
   [PR0101] Isopentenyl_diphosphate + [PR010301] trans_trans-Farnesyl_diphosphate -> Diphosphate, Pyrophosphate + Geranylgeranyl_diphosphate  (chloroplast)
   Genes: ATAre_1_4G43370

35. geranylgeranyl pyrophosphate synthetase d0, EC 2.5.1.29
   [PR0101] Isopentenyl_diphosphate + [PR010301] trans_trans-Farnesyl_diphosphate -> Diphosphate, Pyrophosphate + Geranylgeranyl_diphosphate  (chloroplast)
   Genes: ATAre_1_4G45000

36. isopentenyl-diphosphate Delta3-Delta2-isomerase, EC 5.3.3.2
   [PR0101] Isopentenyl_diphosphate -> Dimethylallyl_diphosphate  (chloroplast)
   Genes: ATAre_1_3G11830

37. isopentenyl-diphosphate Delta3-Delta2-isomerase (reversible), EC 5.3.3.2
   Dimethylallyl_diphosphate -> [PR0101] Isopentenyl_diphosphate  (chloroplast)
   Genes: ATAre_1_5G24010

38. isopentenyl-diphosphate Delta3-Delta2-isomerase, EC 5.3.3.2
   [PR0101] Isopentenyl_diphosphate -> Dimethylallyl_diphosphate  (chloroplast)
   Genes: ATAre_1_5G24010

39. dimethylallyl-diphosphate diphosphate-lyase (isoprene-forming)
   Dimethylallyl_diphosphate -> Diphosphate, Pyrophosphate + Isoprene  (chloroplast)
   Note: Evidence and GPR from Uniprot or BRENDA

40. (2E,6E)-farnesyl-diphosphate:isopentenyl-diphosphate farnesyltranstransferase (adding 5 isopentenyl units)
   3 H+, proton + 5 [PR0101] Isopentenyl_diphosphate + [PR010301] trans_trans-Farnesyl_diphosphate -> 5 Diphosphate, Pyrophosphate + all-trans-Octaprenyl diphosphate  (chloroplast)
   Note: Evidence and GPR from Uniprot or BRENDA

41. 2-Phospho-4-(cytidine 5'-diphospho)-2-C-methyl-D-erythritol CMP-lyase (cyclizing), EC 4.6.1.12
   2-Phospho-4-cytidine_5-diphospho-2-C-methyl-D-erythritol -> 2-C-Methyl-D-erythritol 2 4-cyclodiphosphate + Cytidine 5-monophosphate  (chloroplast)
   Genes: ATAre_1_1G55880

Subsystem: terpenoid backbone biosynthesis